A KEGG organism pathway
Organism: Brucella suis bv. 2 PT09143 (Prokaryotes > Bacteria > Alphaproteobacteria > Brucella)
Projected from a reference pathway through KEGG orthologs, so not all of it need apply to this organism.

Reaction sequence 1
(1) L-Leucine <=> 4-Methyl-2-oxopentanoate. L-Leucine + 2-Oxoglutarate <=> 4-Methyl-2-oxopentanoate + L-Glutamate (R01090, EC 2.6.1.42). Catalysed by branched-chain amino acid aminotransferase: BSPT1_II0606.
(2) 4-Methyl-2-oxopentanoate + Enzyme N6-(lipoyl)lysine => [Dihydrolipoyllysine-residue (2-methylpropanoyl)transferase] S-(3-methylbutanoyl)dihydrolipoyllysine. 4-Methyl-2-oxopentanoate + Thiamin diphosphate <=> 3-Methyl-1-hydroxybutyl-ThPP + CO2 (R07601, EC 1.2.4.4). Catalysed by 2-oxoisovalerate dehydrogenase E1 component subunit alpha: BSPT1_II0476; 2-oxoisovalerate dehydrogenase E1 component subunit beta: BSPT1_II0477; 2-oxoisovalerate dehydrogenase E1 component: BSPT1_II0001, BSPT1_II1038. Then: 3-Methyl-1-hydroxybutyl-ThPP + Enzyme N6-(lipoyl)lysine <=> [Dihydrolipoyllysine-residue (2-methylpropanoyl)transferase] S-(3-methylbutanoyl)dihydrolipoyllysine + Thiamin diphosphate (R07602, EC 1.2.4.4). Catalysed by 2-oxoisovalerate dehydrogenase E1 component subunit alpha: BSPT1_II0476; 2-oxoisovalerate dehydrogenase E1 component subunit beta: BSPT1_II0477; 2-oxoisovalerate dehydrogenase E1 component: BSPT1_II0001, BSPT1_II1038.
(3) [Dihydrolipoyllysine-residue (2-methylpropanoyl)transferase] S-(3-methylbutanoyl)dihydrolipoyllysine => 3-Methylbutanoyl-CoA + Enzyme N6-(dihydrolipoyl)lysine. 3-Methylbutanoyl-CoA + Enzyme N6-(dihydrolipoyl)lysine <=> CoA + [Dihydrolipoyllysine-residue (2-methylpropanoyl)transferase] S-(3-methylbutanoyl)dihydrolipoyllysine (R04097, EC 2.3.1.168). Catalysed by 2-oxoisovalerate dehydrogenase E2 component (dihydrolipoyl transacylase): BSPT1_II0478.
(4) Enzyme N6-(dihydrolipoyl)lysine => Enzyme N6-(lipoyl)lysine. Enzyme N6-(dihydrolipoyl)lysine + NAD+ <=> Enzyme N6-(lipoyl)lysine + NADH + H+ (R07618, EC 1.8.1.4). Catalysed by dihydrolipoyl dehydrogenase: lpdA-1 (BSPT1_I0582), lpdA-3 (BSPT1_II0479), lpdA (BSPT1_I1736).
(5) From the product of step 3: 3-Methylbutanoyl-CoA => 3-Methylcrotonyl-CoA. 3-Methylbutanoyl-CoA + FAD <=> 3-Methylcrotonyl-CoA + FADH2 (R04095, EC 1.3.8.4, 1.3.8.7). Catalysed by acyl-CoA dehydrogenase: BSPT1_II0738; isovaleryl-CoA dehydrogenase: BSPT1_I0012.
(6) 3-Methylcrotonyl-CoA => 3-Methylglutaconyl-CoA. ATP + 3-Methylcrotonyl-CoA + HCO3- <=> ADP + Orthophosphate + 3-Methylglutaconyl-CoA (R04138, EC 6.4.1.4). Catalysed by 3-methylcrotonyl-CoA carboxylase alpha subunit: BSPT1_I0010; 3-methylcrotonyl-CoA carboxylase beta subunit: BSPT1_I0011.
(7) 3-Methylglutaconyl-CoA <=> (S)-3-Hydroxy-3-methylglutaryl-CoA. (S)-3-Hydroxy-3-methylglutaryl-CoA <=> 3-Methylglutaconyl-CoA + H2O (R02085, EC 4.2.1.18). Catalysed by methylglutaconyl-CoA hydratase: BSPT1_I0008.
(8) (S)-3-Hydroxy-3-methylglutaryl-CoA => Acetoacetate. (S)-3-Hydroxy-3-methylglutaryl-CoA <=> Acetyl-CoA + Acetoacetate (R01360, EC 4.1.3.4). Catalysed by hydroxymethylglutaryl-CoA lyase: BSPT1_I0009.

Reaction sequence 2
(1) Propanoyl-CoA => (S)-Methylmalonyl-CoA. ATP + Propanoyl-CoA + HCO3- <=> ADP + Orthophosphate + (S)-Methylmalonyl-CoA (R01859, EC 6.4.1.3). Catalysed by propionyl-CoA carboxylase alpha subunit: BSPT1_I0521; propionyl-CoA carboxylase beta subunit: BSPT1_I0522.
(2) (S)-Methylmalonyl-CoA <=> (R)-Methylmalonyl-CoA. (R)-Methylmalonyl-CoA <=> (S)-Methylmalonyl-CoA (R02765, EC 5.1.99.1). Catalysed by methylmalonyl-CoA/ethylmalonyl-CoA epimerase: Methylmalonyl-CoA epimerase  (BSPT1_I0898).
(3) (R)-Methylmalonyl-CoA <=> Succinyl-CoA (R00833, EC 5.4.99.2). Catalysed by methylmalonyl-CoA mutase: BSPT1_I0520.

Further reactions
3-Methyl-2-oxobutanoic acid + Thiamin diphosphate => 2-Methyl-1-hydroxypropyl-ThPP. 3-Methyl-2-oxobutanoic acid + Thiamin diphosphate <=> 2-Methyl-1-hydroxypropyl-ThPP + CO2 (R07599, EC 1.2.4.4). Catalysed by 2-oxoisovalerate dehydrogenase E1 component subunit alpha: BSPT1_II0476; 2-oxoisovalerate dehydrogenase E1 component subunit beta: BSPT1_II0477; 2-oxoisovalerate dehydrogenase E1 component: BSPT1_II0001, BSPT1_II1038.
2-Methyl-1-hydroxypropyl-ThPP + Enzyme N6-(lipoyl)lysine <=> [Dihydrolipoyllysine-residue (2-methylpropanoyl)transferase] S-(2-methylpropanoyl)dihydrolipoyllysine + Thiamin diphosphate (R07600, EC 1.2.4.4). Catalysed by 2-oxoisovalerate dehydrogenase E1 component subunit alpha: BSPT1_II0476; 2-oxoisovalerate dehydrogenase E1 component subunit beta: BSPT1_II0477; 2-oxoisovalerate dehydrogenase E1 component: BSPT1_II0001, BSPT1_II1038.
(S)-3-Methyl-2-oxopentanoic acid + Thiamin diphosphate => 2-Methyl-1-hydroxybutyl-ThPP. (S)-3-Methyl-2-oxopentanoic acid + Thiamin diphosphate <=> 2-Methyl-1-hydroxybutyl-ThPP + CO2 (R07603, EC 1.2.4.4). Catalysed by 2-oxoisovalerate dehydrogenase E1 component subunit alpha: BSPT1_II0476; 2-oxoisovalerate dehydrogenase E1 component subunit beta: BSPT1_II0477; 2-oxoisovalerate dehydrogenase E1 component: BSPT1_II0001, BSPT1_II1038.
Enzyme N6-(lipoyl)lysine + 2-Methyl-1-hydroxybutyl-ThPP => [Dihydrolipoyllysine-residue (2-methylpropanoyl)transferase] S-(2-methylbutanoyl)dihydrolipoyllysine + Thiamin diphosphate. 2-Methyl-1-hydroxybutyl-ThPP + Enzyme N6-(lipoyl)lysine <=> [Dihydrolipoyllysine-residue (2-methylpropanoyl)transferase] S-(2-methylbutanoyl)dihydrolipoyllysine + Thiamin diphosphate (R07604, EC 1.2.4.4). Catalysed by 2-oxoisovalerate dehydrogenase E1 component subunit alpha: BSPT1_II0476; 2-oxoisovalerate dehydrogenase E1 component subunit beta: BSPT1_II0477; 2-oxoisovalerate dehydrogenase E1 component: BSPT1_II0001, BSPT1_II1038.
[Dihydrolipoyllysine-residue (2-methylpropanoyl)transferase] S-(2-methylbutanoyl)dihydrolipoyllysine => (S)-2-Methylbutanoyl-CoA + Enzyme N6-(dihydrolipoyl)lysine. (S)-2-Methylbutanoyl-CoA + Enzyme N6-(dihydrolipoyl)lysine <=> CoA + [Dihydrolipoyllysine-residue (2-methylpropanoyl)transferase] S-(2-methylbutanoyl)dihydrolipoyllysine (R03174, EC 2.3.1.168). Catalysed by 2-oxoisovalerate dehydrogenase E2 component (dihydrolipoyl transacylase): BSPT1_II0478.
(S)-2-Methylbutanoyl-CoA => 2-Methylbut-2-enoyl-CoA. (S)-2-Methylbutanoyl-CoA + Acceptor <=> 2-Methylbut-2-enoyl-CoA + Reduced acceptor (R03172, EC 1.3.8.1, 1.3.8.7). Catalysed by butyryl-CoA dehydrogenase: BSPT1_II0404; acyl-CoA dehydrogenase: BSPT1_II0738.
2-Methylbut-2-enoyl-CoA => (2S,3S)-3-Hydroxy-2-methylbutanoyl-CoA. (2S,3S)-3-Hydroxy-2-methylbutanoyl-CoA <=> 2-Methylbut-2-enoyl-CoA + H2O (R04204, EC 4.2.1.17). Catalysed by enoyl-CoA hydratase: BSPT1_I2000, BSPT1_II0183, BSPT1_II1040; 3-hydroxyacyl-CoA dehydrogenase / enoyl-CoA hydratase / 3-hydroxybutyryl-CoA epimerase: BSPT1_II0732.
(2S,3S)-3-Hydroxy-2-methylbutanoyl-CoA <=> 2-Methylacetoacetyl-CoA. (2S,3S)-3-Hydroxy-2-methylbutanoyl-CoA + NAD+ <=> 2-Methylacetoacetyl-CoA + NADH + H+ (R04203, EC 1.1.1.35). Catalysed by 3-hydroxyacyl-CoA dehydrogenase / enoyl-CoA hydratase / 3-hydroxybutyryl-CoA epimerase: BSPT1_II0732.
Acetyl-CoA <=> Acetoacetyl-CoA. 2 Acetyl-CoA <=> CoA + Acetoacetyl-CoA (R00238, EC 2.3.1.9). Catalysed by acetyl-CoA C-acetyltransferase: BSPT1_II0405, BSPT1_II0733, phbA-1 (BSPT1_II1205).
[Dihydrolipoyllysine-residue (2-methylpropanoyl)transferase] S-(2-methylpropanoyl)dihydrolipoyllysine => 2-Methylpropanoyl-CoA + Enzyme N6-(dihydrolipoyl)lysine. 2-Methylpropanoyl-CoA + Enzyme N6-(dihydrolipoyl)lysine <=> CoA + [Dihydrolipoyllysine-residue (2-methylpropanoyl)transferase] S-(2-methylpropanoyl)dihydrolipoyllysine (R02662, EC 2.3.1.168). Catalysed by 2-oxoisovalerate dehydrogenase E2 component (dihydrolipoyl transacylase): BSPT1_II0478.
2-Methylpropanoyl-CoA => 2-Methylprop-2-enoyl-CoA. 2-Methylpropanoyl-CoA + Acceptor <=> 2-Methylprop-2-enoyl-CoA + Reduced acceptor (R02661, EC 1.3.8.1, 1.3.8.7). Catalysed by butyryl-CoA dehydrogenase: BSPT1_II0404; acyl-CoA dehydrogenase: BSPT1_II0738.
2-Methylprop-2-enoyl-CoA => (S)-3-Hydroxyisobutyryl-CoA. 2-Methylprop-2-enoyl-CoA + H2O <=> (S)-3-Hydroxyisobutyryl-CoA (R04224, EC 4.2.1.17). Catalysed by enoyl-CoA hydratase: BSPT1_I2000, BSPT1_II0183, BSPT1_II1040; 3-hydroxyacyl-CoA dehydrogenase / enoyl-CoA hydratase / 3-hydroxybutyryl-CoA epimerase: BSPT1_II0732.
(S)-3-Hydroxyisobutyrate <=> (S)-Methylmalonate semialdehyde. (S)-3-Hydroxyisobutyrate + NAD+ <=> (S)-Methylmalonate semialdehyde + NADH + H+ (R05066, EC 1.1.1.31). Catalysed by 3-hydroxyisobutyrate dehydrogenase: mmsB (BSPT1_I0385), BSPT1_I0765.
(S)-Methylmalonate semialdehyde => Methylmalonate. (S)-Methylmalonate semialdehyde + NAD+ + H2O <=> Methylmalonate + NADH + H+ (R03869, EC 1.2.1.3). Catalysed by aldehyde dehydrogenase (NAD+): BSPT1_II0610, BSPT1_II0967.
3-Methylcrotonyl-CoA <=> 3-Hydroxyisovaleryl-CoA. 3-Hydroxyisovaleryl-CoA <=> 3-Methylcrotonyl-CoA + H2O (R04137, EC 4.2.1.17). Catalysed by enoyl-CoA hydratase: BSPT1_I2000, BSPT1_II0183, BSPT1_II1040; 3-hydroxyacyl-CoA dehydrogenase / enoyl-CoA hydratase / 3-hydroxybutyryl-CoA epimerase: BSPT1_II0732.
Acetoacetate => Acetoacetyl-CoA. ATP + Acetoacetate + CoA <=> AMP + Diphosphate + Acetoacetyl-CoA (R01357, EC 6.2.1.16). Catalysed by acetoacetyl-CoA synthetase: BSPT1_I0014, BSPT1_I0015.
L-Valine <=> 3-Methyl-2-oxobutanoic acid. L-Valine + 2-Oxoglutarate <=> 3-Methyl-2-oxobutanoic acid + L-Glutamate (R01214, EC 2.6.1.42). Catalysed by branched-chain amino acid aminotransferase: BSPT1_II0606.
2-Methyl-3-oxopropanoate => Propanoyl-CoA. 2-Methyl-3-oxopropanoate + CoA + NAD+ <=> Propanoyl-CoA + CO2 + NADH + H+ (R00922, EC 1.2.1.27). Catalysed by malonate-semialdehyde dehydrogenase (acetylating) / methylmalonate-semialdehyde dehydrogenase: BSPT1_II1263.
L-Isoleucine <=> (S)-3-Methyl-2-oxopentanoic acid. L-Isoleucine + 2-Oxoglutarate <=> (S)-3-Methyl-2-oxopentanoic acid + L-Glutamate (R02199, EC 2.6.1.42). Catalysed by branched-chain amino acid aminotransferase: BSPT1_II0606.
L-3-Aminoisobutanoate <=> (S)-Methylmalonate semialdehyde. L-Alanine + (S)-Methylmalonate semialdehyde <=> Pyruvate + L-3-Aminoisobutanoate (R04187, EC 2.6.1.18). Catalysed by beta-alanine--pyruvate transaminase: BSPT1_II0870.

Name of this pathway: Valine, leucine and isoleucine degradation - Brucella suis bv. 2 PT09143
KEGG pathway bsup00280
Class: Metabolism > Amino acid metabolism

Modules complete in this genome
Leucine degradation, leucine => acetoacetate + acetyl-CoA (M00036)
Propanoyl-CoA metabolism, propanoyl-CoA => succinyl-CoA (M00741)
